Aromatic Compounds Degradation, Toluene Pathway in an organism or community that the file does not name
Subsystem of SRR9220580.asm1 (Gibbons-Lab/2021_microbiome_course_data), a genome-scale metabolic model of an organism or community that the file does not name. It holds 9 reactions and 1 gene.
The model file names no subsystems; reactions are grouped by the subsystem or pathway that their identifiers have in BiGG, VMH, KEGG or MetaCyc, so a group may be only a fragment of its pathway.

reaction | equation | compartment | EC | gene rule | PMID
PXMO: Toluene monooxygenase  pWW0 | H+ + NADH + O2 + P-methyltoluene => 4-methylbenzyl alcohol + H2O + NAD+ | cytosol | 1.14.13.- | - | -
4MBZALDH: Benzyl alcohol dehydrogenase | 4-methylbenzyl alcohol + NAD+ => P-methylbenzaldehyde + H+ + NADH | cytosol | 1.1.1.21, 1.1.1.90 | - | -
4MBZDH: Benzaldehyde dehydrogenase | P-methylbenzaldehyde + H2O + NAD+ => 2 H+ + NADH + P-toluate | cytosol | 1.2.1.28, 1.2.1.3, 1.2.1.7 | - | -
PTOLDOX: Benzoate 1 2 dioxygenase | H+ + NADH + O2 + P-toluate => Cis-1,2-Dihydroxy-4-methylcyclohexa-3,5-diene-1-carboxylate + NAD+ | cytosol | 1.14.12.-, 1.14.12.10 | - | -
DH4MCHCDH: 1 2 dihydrodihydroxybenzoate dehydrogenase | Cis-1,2-Dihydroxy-4-methylcyclohexa-3,5-diene-1-carboxylate + NAD+ => 4-Methylcatechol + CO2 + NADH | cytosol | 1.3.1.67 | - | -
4MCAT23DOX: Catechol 2 3 dioxygenase | 4-Methylcatechol + O2 => H+ + 2-Hydroxy-5-methyl-cis,cis-muconic semialdehyde | cytosol | 1.13.11.2 | - | -
HMSH2: 2 hydroxymuconic semi aldehyde  p xylene | H2O + 2-Hydroxy-5-methyl-cis,cis-muconic semialdehyde => 2-Hydroxy-cis-hex-2,4-dienoate + Formate + H+ | cytosol | 3.7.1.9 | - | -
OP4ENH2: 2 oxopent 4 enoate hydratase p xylene | 2-Hydroxy-cis-hex-2,4-dienoate + H2O => 4-Hydroxy-2-oxohexanoic acid | cytosol | 4.2.1.132, 4.2.1.80 | - | -
HOPNTAL2: 4-hydroxy-2-oxopentanoate aldolase(p-xylene) | 4-Hydroxy-2-oxohexanoic acid => Propanal + Pyruvate | cytosol | 4.1.2.n4, 4.1.3.39, 4.1.3.43 | k141_273_137 | -